One subsystem of Context-specific HBEC model from Recon3D via FASTCORE (MSBIDynamics/HMPV-Host-VBOF), a genome-scale metabolic model of Homo sapiens: 22 reactions and 27 genes.

1. D-3-Amino-Isobutanoate:Pyruvate Aminotransferase, Mitochondrial, EC 2.6.1.40
   Pyruvate + D-3-Amino-Isobutanoate <-> 2-Methyl-3-Oxopropanoate + L-Alanine  (mitochondrion)
   Genes: AGXT2
   Evidence: PMID 5773299

2. (R)-3-Amino-2-Methylpropanoate:2-Oxoglutarate Aminotransferase, EC 2.6.1.22
   2-Oxoglutarate + D-3-Amino-Isobutanoate <-> 2-Methyl-3-Oxopropanoate + L-Glutamate  (mitochondrion)
   Genes: ABAT
   Evidence: PMID 5773299

3. Dihydropyrimidinase (5, 6-Dihydrouracil), EC 3.5.2.2
   H2O + 5,6-Dihydrouracil -> H+ + N-Carbamoyl-Beta-Alaninate  (cytoplasm)
   Genes: DPYS or DPYSL3 or DPYSL2
   Evidence: PMID 8973361

4. Dihydrothymin Dehydrogenase (NADP), EC 1.3.1.2
   NADP+ + 5,6-Dihydrothymine <-> H+ + NADPH + Thymine  (cytoplasm)
   Genes: DPYD
   Evidence: PMID 1512248, 8221682
   Note: _01-26-05 IT based on Lu et al., JBC,1992,24,17102-17109

5. Thymidine Phosphorylase, EC 2.4.2.4
   Orthophosphate + Thymidine <-> 2-Deoxy-D-Ribose 1-Phosphate + Thymine  (cytoplasm)
   Genes: TYMP
   Evidence: PMID 7028324, 718961, 9693094

6. 5'-Nucleotidase (UMP), Lysosomal, EC 3.1.3.5
   H2O + Uridine-5'-Monophosphate -> Orthophosphate + Uridine  (lysosome)
   Genes: ACP2 or ACP3 or ACP6 or ACP5
   Note: Wide specificity for 5'-nucleotides Also see EC 3.1.3.31 IT

7. 5'-Nucleotidase (CMP), Lysosomal, EC 3.1.3.5
   H2O + Cytidine 5'-Monophosphate -> Orthophosphate + Cytidine  (lysosome)
   Genes: ACP2 or ACP3 or ACP6 or ACP5
   Note: Wide specificity for 5'-nucleotides Also see EC 3.1.3.31 IT

8. 5'-Nucleotidase (dTMP), Lysosomal, EC 3.1.3.5
   H2O + Deoxythymidine-5'-Phosphate -> Orthophosphate + Thymidine  (lysosome)
   Genes: ACP2 or ACP3 or ACP6 or ACP5
   Note: Wide specificity for 5'-nucleotides Also see EC 3.1.3.31 IT

9. CTP Diphosphohydrolase, EC 3.6.1.5
   H2O + Cytidine-5'-Triphosphate <-> H+ + Orthophosphate + Cytidine-5'-DIphosphate  (extracellular)
   Genes: ENTPD1 or ENTPD3 or ENTPD8
   Evidence: PMID 15652174, 16752921, 17095758

10. CDP Diphosphohydrolase, EC 3.6.1.5
   H2O + Cytidine-5'-DIphosphate <-> H+ + Orthophosphate + Cytidine 5'-Monophosphate  (extracellular)
   Genes: ENTPD1 or ENTPD3 or ENTPD8
   Evidence: PMID 15652174, 16752921, 17095758

11. Uridine Triphosphate Pyrophosphohydrolase, EC 3.6.1.19
   H2O + Uridine-5'-TrIphosphate -> H+ + Uridine-5'-Monophosphate + Diphosphate  (extracellular)
   Genes: ITPA
   Evidence: PMID 15652174, 16752921, 17095758

12. 2-Deoxyguanosine 5-Triphosphate Pyrophosphohydrolase, EC 3.6.1.19
   H2O + Deoxyguanosine-5'-Triphosphate <-> H+ + Dgmp + Diphosphate  (extracellular)
   Genes: ITPA
   Evidence: PMID 15652174, 16752921, 17095758

13. DTTP Nucleotidohydrolase, EC 3.6.1.39
   H2O + Deoxythymidine-5'-Triphosphate <-> H+ + Orthophosphate + Deoxythymidine-5'-Diphosphate  (extracellular)
   Genes: ENTPD1 or ENTPD3 or ENTPD8
   Evidence: PMID 1320895, 6097526, 6297538

14. DTDP Diphosphohydrolase, EC 3.6.1.5
   H2O + Deoxythymidine-5'-Diphosphate <-> H+ + Orthophosphate + Deoxythymidine-5'-Phosphate  (extracellular)
   Genes: ENTPD1 or ENTPD3 or ENTPD8
   Evidence: PMID 15652174, 16752921, 17095758

15. 5'-Nucleotidase (CMP), EC 3.1.3.5
   H2O + Cytidine 5'-Monophosphate -> Orthophosphate + Cytidine  (cytoplasm)
   Genes: NT5C3A or NT5C2 or NT5C1A or NT5C or NT5E or NT5C1B
   Evidence: PMID 11795870
   Note: Wide specificity for 5'-nucleotides Also see EC 3.1.3.31

16. Cytidine Deaminase, EC 3.5.4.5
   H2O + H+ + Cytidine -> Ammonium + Uridine  (cytoplasm)
   Genes: CDA or AICDA
   Evidence: PMID 14744791, 15087440, 7923172, 8001985, 8422236

17. Pyrimidine-Nucleoside Phosphorylase (Uracil), EC 2.4.2.2
   Orthophosphate + Uridine <-> Uracil + Alpha-D-Ribose 1-Phosphate  (cytoplasm)
   Genes: UPP1 or UPP2 or UPP1
   Evidence: PMID 11278417, 12084455, 12849978, 7488099
   Note: JLR- added reversible form of PYNP2

18. 5'-Nucleotidase (dTMP), EC 3.1.3.5
   H2O + Deoxythymidine-5'-Phosphate -> Orthophosphate + Thymidine  (cytoplasm)
   Genes: NT5C or NT5C2 or NT5C1A or NT5C3A or NT5E or NT5C1B
   Evidence: PMID 4291247
   Note: Wide specificity for 5'-nucleotides Also see EC 3.1.3.31. Not clear whether it is cytosolic but enzymes in this metabolism often are

19. 5'-Nucleotidase (dCMP), EC 3.1.3.5
   H2O + Deoxycytidylic Acid -> Orthophosphate + Deoxycytidine  (cytoplasm)
   Genes: NT5C1B or NT5C or NT5C1B or GUCA1A or NT5C1A or NT5C3A or NT5E
   Evidence: PMID 11133996
   Note: Wide specificity for 5'-nucleotides Also see EC 3.1.3.31

20. Deoxycytidine Deaminase, EC 3.5.4.14
   H2O + H+ + Deoxycytidine -> Ammonium + Deoxyuridine  (cytoplasm)
   Genes: CDA or AICDA
   Evidence: PMID 14744791, 15087440, 7923172, 8001985, 8422236

21. DCMP Deaminase, EC 3.5.4.12
   H2O + H+ + Deoxycytidylic Acid <-> Ammonium + Deoxyuridine-5'-Monophosphate  (cytoplasm)
   Genes: DCTD
   Evidence: PMID 7642519, 7685356

22. 5'-Nucleotidase (dUMP), EC 3.1.3.5
   H2O + Deoxyuridine-5'-Monophosphate -> Orthophosphate + Deoxyuridine  (cytoplasm)
   Genes: NT5C or NT5C3A
   Evidence: PMID 10899995
   Note: Wide specificity for 5'-nucleotides Also see EC 3.1.3.31

Genes: CDA, AICDA, AGXT2, DPYS, DPYSL3, DPYSL2, DPYD, ACP2, ACP3, ACP6, ACP5, UPP1, UPP2, TYMP, ENTPD1, ENTPD3, ENTPD8, ITPA, ABAT, NT5C, NT5C3A, NT5C2, NT5C1A, NT5E, NT5C1B, GUCA1A, DCTD

Subsystem: Pyrimidine catabolism